Cardiolipin Biosynthesis CL(18:1(9Z)/20:0/20:1(11Z)/20:4(5Z,8Z,11Z,14Z)) (SMP0099500, PW100523)

Organism: Drosophila melanogaster
Category: Metabolite Pathway / Metabolic

Summary:
Cardiolipin (CL) is an important component of the inner mitochondrial membrane where it constitutes about 20% of the total lipid composition. It is essential for the optimal function of numerous enzymes that are involved in mitochondrial energy metabolism (Wikipedia). Cardiolipin biosynthesis occurs mainly in the mitochondria, but there also exists an alternative synthesis route for CDP-diacylglycerol that takes place in the endoplasmic reticulum. This second route may supplement this pathway. All membrane-localized enzymes are coloured dark green in the image. First, dihydroxyacetone phosphate (or glycerone phosphate) from glycolysis is used by the cytosolic enzyme glycerol-3-phosphate dehydrogenase [NAD(+)] to synthesize sn-glycerol 3-phosphate. Second, the mitochondrial outer membrane enzyme glycerol-3-phosphate acyltransferase esterifies an acyl-group to the sn-1 position of sn-glycerol 3-phosphate to form 1-acyl-sn-glycerol 3-phosphate (lysophosphatidic acid or LPA). Third, the enzyme 1-acyl-sn-glycerol-3-phosphate acyltransferase converts LPA into phosphatidic acid (PA or 1,2-diacyl-sn-glycerol 3-phosphate) by esterifying an acyl-group to the sn-2 position of the glycerol backbone. PA is then transferred to the inner mitochondrial membrane to continue cardiolipin synthesis. Fourth, magnesium-dependent phosphatidate cytidylyltransferase catalyzes the conversion of PA into CDP-diacylglycerol. Fifth, CDP-diacylglycerol--glycerol-3-phosphate 3-phosphatidyltransferase synthesizes phosphatidylglycerophosphate (PGP). Sixth, phosphatidylglycerophosphatase and protein-tyrosine phosphatase dephosphorylates PGP to form phosphatidylglycerol (PG). Last, cardiolipin synthase catalyzes the synthesis of cardiolipin by transferring a phosphatidyl group from a second CDP-diacylglycerol to PG. It requires a divalent metal cation cofactor.

Proteins:
Phosphatidate cytidylyltransferase (CdsA-RA, B6IDT4); BcDNA.GH07066 (mino, Q9Y137); 1-acyl-sn-glycerol-3-phosphate acyltransferase (Agpat1, Q9VYJ4); Glycerol-3-phosphate dehydrogenase [NAD(+)], cytoplasmic (Gpdh, Q9VML0); CDP-diacylglycerol--glycerol-3-phosphate 3-phosphatidyltransferase (PL D, Q9VE36); Phosphatidylglycerophosphatase and protein-tyrosine phosphatase 1 (PTPMT1, Q9VCI6); Probable cardiolipin synthase (CMP-forming) (CLS, Q9VBN4)

Metabolites:
CDP-DG(18:1(9Z)/20:0); CDP-DG(20:1(11Z)/20:4(5Z,8Z,11Z,14Z)); CL(18:1(9Z)/20:0/20:1(11Z)/20:4(5Z,8Z,11Z,14Z)); Coenzyme A; Cytidine monophosphate; Cytidine triphosphate; Dihydroxyacetone phosphate; Eicosanoyl-CoA; Glycerol 3-phosphate; Hydrogen Ion; LPA(18:1(9Z)/0:0); NAD; NADH; Oleoyl-CoA; PA(18:1(9Z)/20:0); PG(18:1(9Z)/20:0); PGP(18:1(9Z)/20:0); Phosphate; Pyrophosphate; Water

Reactions and transport:
1. NADH + Dihydroxyacetone phosphate + Hydrogen Ion => NAD + Glycerol 3-phosphate; enzyme: Glycerol-3-phosphate dehydrogenase [NAD(+)], cytoplasmic (Gpdh)
2. Oleoyl-CoA + Glycerol 3-phosphate => Coenzyme A + LPA(18:1(9Z)/0:0); enzyme: BcDNA.GH07066 (mino)
3. Eicosanoyl-CoA + LPA(18:1(9Z)/0:0) => Coenzyme A + PA(18:1(9Z)/20:0); enzyme: 1-acyl-sn-glycerol-3-phosphate acyltransferase (Agpat1)
4. Transport: PA(18:1(9Z)/20:0) [Mitochondrial Outer Membrane] => PA(18:1(9Z)/20:0) [Mitochondrial Inner Membrane]
5. Cytidine triphosphate + PA(18:1(9Z)/20:0) => CDP-DG(18:1(9Z)/20:0) + Pyrophosphate; enzyme: Phosphatidate cytidylyltransferase (CdsA-RA); EC 2.7.7.41
6. CDP-DG(18:1(9Z)/20:0) + Glycerol 3-phosphate => Cytidine monophosphate + PGP(18:1(9Z)/20:0); enzyme: CDP-diacylglycerol--glycerol-3-phosphate 3-phosphatidyltransferase (PL D); EC 2.7.8.5
7. Water + PGP(18:1(9Z)/20:0) => PG(18:1(9Z)/20:0) + Phosphate; enzyme: Phosphatidylglycerophosphatase and protein-tyrosine phosphatase 1 (PTPMT1)
8. PG(18:1(9Z)/20:0) + CDP-DG(20:1(11Z)/20:4(5Z,8Z,11Z,14Z)) => Cytidine monophosphate + CL(18:1(9Z)/20:0/20:1(11Z)/20:4(5Z,8Z,11Z,14Z)); enzyme: Probable cardiolipin synthase (CMP-forming) (CLS)

Linked pathways:
Glycolysis via Dihydroxyacetone phosphate

References:
PMID 21676256, PMID 22409430, PMID 21985965, PMID 10731132, PMID 12537568, PMID 12537572